One subsystem of 1423763.3 (emmamglass/ProbioticsAndWomensHealth), a genome-scale metabolic model of Lactobacillus kalixensis DSM 16043: 3 reactions and 8 genes.
The model file names no subsystems; reactions are grouped by the subsystem or pathway that their identifiers have in BiGG, VMH, KEGG or MetaCyc, so a group may be only a fragment of its pathway.
Gene identifiers with a prefix, such as bpb:bpr_I2540, appear to be sequence matches in KEGG and can belong to other species.

- Carbamate + ATP <-> ADP + Carbamoylphosphate in the cytosol. ATP:carbamate phosphotransferase (EC 2.7.2.2), encoded by bpb:bpr_I2540 or haxi:HAALTHF_04080n or lai:LAC30SC_07690 or lamy:B1745_02540 or lamy:B1745_03530 or lamy:B1745_03535.
- N2 + 8 Reducedferredoxin + 16 H2O + 16 ATP <-> 8 Oxidizedferredoxin + H2 + 16 ADP + 16 Phosphate + 2 NH3 + 6 H+ in the cytosol. reduced ferredoxin:dinitrogen oxidoreductase (ATP-hydrolysing) (EC 1.18.6.1), encoded by mig:Metig_1419.
- Ethylnitronate + O2 + H+ + FMNH2 <-> Nitrite + H2O + FMN + Acetaldehyde in the cytosol. ethylnitronate:oxygen 2-oxidoreductase (nitrite-forming) (EC 1.13.12.16), encoded by abut:Ami103574_14870.

Genes: bpb:bpr_I2540, haxi:HAALTHF_04080n, lai:LAC30SC_07690, lamy:B1745_02540, lamy:B1745_03530, lamy:B1745_03535, mig:Metig_1419, abut:Ami103574_14870

Subsystem: Nitrogen metabolism